Pathway: Valine, leucine and isoleucine biosynthesis - Corynebacterium ulcerans BR-AD22
KEGG pathway cul00290
Organism: Corynebacterium ulcerans BR-AD22 (Prokaryotes > Bacteria > Actinomycetota > Corynebacterium)
Projected from a reference pathway through KEGG orthologs, so not all of it need apply to this organism.
Class: Metabolism > Amino acid metabolism

[Valine/isoleucine biosynthesis, pyruvate => valine / 2-oxobutanoate => isoleucine (module M00019, complete in this genome)]
1. Pyruvate => (S)-2-Acetolactate. (S)-2-Acetolactate + CO2 <=> 2 Pyruvate (R00226, EC 2.2.1.6). Catalysed by acetolactate synthase I/II/III large subunit: ilvB (CULC22_00952); acetolactate synthase I/III small subunit: ilvN (CULC22_00953).
2. (S)-2-Acetolactate <=> 3-Hydroxy-3-methyl-2-oxobutanoic acid (R05071, EC 1.1.1.86). Catalysed by ketol-acid reductoisomerase: ilvC (CULC22_00954).
3. 3-Hydroxy-3-methyl-2-oxobutanoic acid <=> (R)-2,3-Dihydroxy-3-methylbutanoate. (R)-2,3-Dihydroxy-3-methylbutanoate + NADP+ <=> 3-Hydroxy-3-methyl-2-oxobutanoic acid + NADPH + H+ (R04440, EC 1.1.1.86). Catalysed by ketol-acid reductoisomerase: ilvC.
- Alternative to steps 2-3: (S)-2-Acetolactate => (R)-2,3-Dihydroxy-3-methylbutanoate. (R)-2,3-Dihydroxy-3-methylbutanoate + NADP+ <=> (S)-2-Acetolactate + NADPH + H+ (R04439, EC 1.1.1.86). Catalysed by ketol-acid reductoisomerase: ilvC.
4. (R)-2,3-Dihydroxy-3-methylbutanoate => 3-Methyl-2-oxobutanoic acid. (R)-2,3-Dihydroxy-3-methylbutanoate <=> 3-Methyl-2-oxobutanoic acid + H2O (R04441, EC 4.2.1.9). Catalysed by dihydroxy-acid dehydratase: ilvD (CULC22_00949).
5. 3-Methyl-2-oxobutanoic acid => L-Valine. L-Valine + 2-Oxoglutarate <=> 3-Methyl-2-oxobutanoic acid + L-Glutamate (R01214, EC 2.6.1.42). Catalysed by branched-chain amino acid aminotransferase: ilvE (CULC22_01551).
6. New starting compound: 2-Oxobutanoate => (S)-2-Aceto-2-hydroxybutanoate. Pyruvate + 2-Oxobutanoate <=> (S)-2-Aceto-2-hydroxybutanoate + CO2 (R08648, EC 2.2.1.6). Catalysed by acetolactate synthase I/II/III large subunit: ilvB; acetolactate synthase I/III small subunit: ilvN.
7. (S)-2-Aceto-2-hydroxybutanoate <=> (R)-3-Hydroxy-3-methyl-2-oxopentanoate (R05069, EC 1.1.1.86). Catalysed by ketol-acid reductoisomerase: ilvC.
8. (R)-3-Hydroxy-3-methyl-2-oxopentanoate <=> (R)-2,3-Dihydroxy-3-methylpentanoate. (R)-2,3-Dihydroxy-3-methylpentanoate + NADP+ <=> (R)-3-Hydroxy-3-methyl-2-oxopentanoate + NADPH + H+ (R05068, EC 1.1.1.86). Catalysed by ketol-acid reductoisomerase: ilvC.
9. (R)-2,3-Dihydroxy-3-methylpentanoate => (S)-3-Methyl-2-oxopentanoic acid. (R)-2,3-Dihydroxy-3-methylpentanoate <=> (S)-3-Methyl-2-oxopentanoic acid + H2O (R05070, EC 4.2.1.9). Catalysed by dihydroxy-acid dehydratase: ilvD.
10. (S)-3-Methyl-2-oxopentanoic acid => L-Isoleucine. L-Isoleucine + 2-Oxoglutarate <=> (S)-3-Methyl-2-oxopentanoic acid + L-Glutamate (R02199, EC 2.6.1.42). Catalysed by branched-chain amino acid aminotransferase: ilvE.

[Leucine biosynthesis, 2-oxoisovalerate => 2-oxoisocaproate (module M00432, complete in this genome)]
1. 3-Methyl-2-oxobutanoic acid + Acetyl-CoA => alpha-Isopropylmalate. alpha-Isopropylmalate + CoA <=> Acetyl-CoA + 3-Methyl-2-oxobutanoic acid + H2O (R01213, EC 2.3.3.13). Catalysed by 2-isopropylmalate synthase: leuA (CULC22_00207).
2. alpha-Isopropylmalate <=> (2R,3S)-3-Isopropylmalate. alpha-Isopropylmalate <=> 2-Isopropylmaleate + H2O (R03968, EC 4.2.1.33). Catalysed by 3-isopropylmalate/(R)-2-methylmalate dehydratase large subunit: leuC (CULC22_00980); 3-isopropylmalate/(R)-2-methylmalate dehydratase small subunit: leuD (CULC22_00981). Then: (2R,3S)-3-Isopropylmalate <=> 2-Isopropylmaleate + H2O (R04001, EC 4.2.1.33). Catalysed by 3-isopropylmalate/(R)-2-methylmalate dehydratase large subunit: leuC; 3-isopropylmalate/(R)-2-methylmalate dehydratase small subunit: leuD.
3. (2R,3S)-3-Isopropylmalate => 4-Methyl-2-oxopentanoate. (2R,3S)-3-Isopropylmalate + NAD+ <=> (2S)-2-Isopropyl-3-oxosuccinate + NADH + H+ (R04426, EC 1.1.1.85). Catalysed by 3-isopropylmalate dehydrogenase: leuB (CULC22_00960). Then: 4-Methyl-2-oxopentanoate + CO2 <=> (2S)-2-Isopropyl-3-oxosuccinate (R01652). Non-enzymatic.

[Isoleucine biosynthesis, pyruvate => 2-oxobutanoate (module M00535, partly present)]
1. Pyruvate => (R)-2-Methylmalate. Reaction R07399. No gene is listed for this step.
2. (R)-2-Methylmalate => 2-Methylmaleate. (R)-2-Methylmalate <=> 2-Methylmaleate + H2O (R03896, EC 4.2.1.35). Catalysed by 3-isopropylmalate/(R)-2-methylmalate dehydratase large subunit: leuC; 3-isopropylmalate/(R)-2-methylmalate dehydratase small subunit: leuD.
3. 2-Methylmaleate => D-erythro-3-Methylmalate. 2-Methylmaleate + H2O <=> D-erythro-3-Methylmalate (R03898, EC 4.2.1.35). Catalysed by 3-isopropylmalate/(R)-2-methylmalate dehydratase large subunit: leuC; 3-isopropylmalate/(R)-2-methylmalate dehydratase small subunit: leuD.
4. D-erythro-3-Methylmalate => 2-Oxobutanoate. 2-Oxobutanoate + CO2 + NADH + H+ <=> D-erythro-3-Methylmalate + NAD+ (R00994, EC 1.1.1.85). Catalysed by 3-isopropylmalate dehydrogenase: leuB.

[Further reactions]
- L-Threonine => 2-Oxobutanoate. L-Threonine <=> 2-Oxobutanoate + Ammonia (R00996, EC 4.3.1.19). Catalysed by threonine dehydratase: ilvA (CULC22_01492).
- 3-Methyl-2-oxobutanoic acid <=> L-Valine. L-Valine + Pyruvate <=> 3-Methyl-2-oxobutanoic acid + L-Alanine (R01215, EC 2.6.1.66). Catalysed by alanine-synthesizing transaminase: aspC (CULC22_02155).
- L-Leucine <=> 4-Methyl-2-oxopentanoate. L-Leucine + 2-Oxoglutarate <=> 4-Methyl-2-oxopentanoate + L-Glutamate (R01090, EC 2.6.1.42). Catalysed by branched-chain amino acid aminotransferase: ilvE.

[Modules complete in this genome]
- Valine/isoleucine biosynthesis, pyruvate => valine / 2-oxobutanoate => isoleucine (M00019)
- Isoleucine biosynthesis, threonine => 2-oxobutanoate => isoleucine (M00570)
- Leucine biosynthesis, 2-oxoisovalerate => 2-oxoisocaproate (M00432)
